A KEGG organism pathway
Organism: Leptotrichia sp. oral taxon 212 (Prokaryotes > Bacteria > Fusobacteriota > Leptotrichia)
Projected from a reference pathway through KEGG orthologs, so not all of it need apply to this organism.
Only part of this genome's gene assignments is listed here.

Reactions
  Nicotinate D-ribonucleotide => Nicotinate D-ribonucleoside. Nicotinate D-ribonucleotide + H2O <=> Nicotinate D-ribonucleoside + Orthophosphate (R03346, EC 3.1.3.5). Catalysed by 5'-nucleotidase / UDP-sugar diphosphatase: AMK43_10635.
  Nicotinamide D-ribonucleotide => Nicotinamide-beta-riboside. Nicotinamide D-ribonucleotide + H2O <=> Nicotinamide-beta-riboside + Orthophosphate (R02323, EC 3.1.3.5). Catalysed by 5'-nucleotidase / UDP-sugar diphosphatase: AMK43_10635.

This pathway is Nicotinate and nicotinamide metabolism - Leptotrichia sp. oral taxon 212.
KEGG pathway leo00760
Class: Metabolism > Metabolism of cofactors and vitamins
